33031.0 (lanl/friendlyNets): Glycolysis / Gluconeogenesis
Organism: Peptoniphilus lacrimalis
8 reactions and 8 genes.
The model file names no subsystems; reactions are grouped by the subsystem or pathway that their identifiers have in BiGG, VMH, KEGG or MetaCyc, so a group may be only a fragment of its pathway.

- Glyceraldehyde3-phosphate + NAD + Phosphate <-> 1,3-Bisphospho-D-glycerate + NADH + H+ in the cytosol. D-Glyceraldehyde-3-phosphate:NAD+ oxidoreductase(phosphorylating) (EC 1.2.1.12, 1.2.1.59), encoded by SUB56335.1.
- 3-Phosphoglycerate + ATP <-> ADP + 1,3-Bisphospho-D-glycerate in the cytosol. ATP:3-phospho-D-glycerate 1-phosphotransferase (EC 2.7.2.3), encoded by SUB56349.1.
- NAD + L-Lactate <-> NADH + Pyruvate + H+ in the cytosol. (S)-Lactate:NAD+ oxidoreductase (EC 1.1.1.27), encoded by SUB57758.1 or SUB56480.1.
- ATP + Pyruvate -> Phosphoenolpyruvate + ADP + H+ in the cytosol. ATP:pyruvate 2-O-phosphotransferase (EC 2.7.1.40), encoded by SUB57860.1.
- 2-Phospho-D-glycerate <-> H2O + Phosphoenolpyruvate in the cytosol. 2-phospho-D-glycerate hydro-lyase (phosphoenolpyruvate-forming) (EC 4.2.1.11), encoded by SUB56352.1.
- Glyceraldehyde3-phosphate <-> Glycerone-phosphate in the cytosol. D-glyceraldehyde-3-phosphate aldose-ketose-isomerase (EC 5.3.1.1), encoded by SUB56350.1.
- 2-Phospho-D-glycerate <-> 3-Phosphoglycerate in the cytosol. 2-Phospho-D-glycerate 2,3-phosphomutase (EC 5.4.2.1, 5.4.2.11, 5.4.2.12), encoded by SUB56351.1.
- Glucose-1-phosphate -> D-glucose-6-phosphate in the cytosol. alpha-D-Glucose 1-phosphate 1,6-phosphomutase (EC 5.4.2.2, 5.4.2.5), no gene assigned.

Genes: SUB57860.1, SUB56335.1, SUB57758.1, SUB56480.1, SUB56350.1, SUB56349.1, SUB56351.1, SUB56352.1